Lactobacillus pentosus KCA1 (Tjmoutinho/Lactobacillus): Terpenoid backbone biosynthesis
Organism: Lactiplantibacillus pentosus KCA1
9 reactions and 11 genes.
The model file names no subsystems; reactions are grouped by the subsystem or pathway that their identifiers have in BiGG, VMH, KEGG or MetaCyc, so a group may be only a fragment of its pathway.

reaction | equation | compartment | EC | gene rule | PMID
rxn01607_c: ATP:(R)-mevalonate 5-phosphotransferase | ATP + Mevalonic acid <-> ADP + H+ + 5-phosphomevalonate | cytosol | 2.7.1.36 | 1136177_._4_._peg_._1118 or 1136177_._4_._peg_._1636 | -
rxn02322_c: ATP:(R)-5-phosphomevalonate phosphotransferase | ATP + H+ + 5-phosphomevalonate <-> ADP + 5-diphosphomevalonate | cytosol | 2.7.4.2 | 1136177_._4_._peg_._1116 | -
rxn00829_c: ATP:(R)-5-diphosphomevalonate carboxy-lyase (adding ATP; isopentenyl-diphosphate-forming) | ATP + 5-diphosphomevalonate -> ADP + Phosphate + CO2 + Isopentenyldiphosphate | cytosol | 4.1.1.33 | 1136177_._4_._peg_._1117 | -
rxn01486_c: trans,trans-Farnesyl-diphosphate:isopentenyl-diphosphate farnesyltranstransferase | Isopentenyldiphosphate + Farnesyldiphosphate -> PPi + H+ + Geranylgeranyl diphosphate | cytosol | 2.5.1.29 | (1136177_._4_._peg_._454 or 1136177_._4_._peg_._513) or 1136177_._4_._peg_._455 | -
rxn00830_c: Isopentenyl-diphosphate delta3-delta2-isomerase | Isopentenyldiphosphate <-> DMAPP | cytosol | 5.3.3.2 | 1136177_._4_._peg_._1115 | -
rxn01213_c: Dimethylallyl-diphosphate:isopentenyl-diphosphate | Isopentenyldiphosphate + DMAPP -> PPi + H+ + Geranyldiphosphate | cytosol | 2.5.1.1 | 1136177_._4_._peg_._982 | -
rxn01466_c: Geranyl-diphosphate:isopentenyl-diphosphate geranyltrans-transferase | Isopentenyldiphosphate + Geranyldiphosphate -> PPi + H+ + Farnesyldiphosphate | cytosol | 2.5.1.10 | 1136177_._4_._peg_._982 or 1136177_._4_._peg_._982 | -
rxn09345_c: Undecaprenyl diphosphate synthase | 8 Isopentenyldiphosphate + Farnesyldiphosphate <-> 8 PPi + 8 H+ + Bactoprenyl diphosphate | cytosol | 2.5.1.31 | 1136177_._4_._peg_._1362 | -
rxn01500_c: (R)-Mevalonate:NAD+ oxidoreductase (CoA-acetylating) | 2 NAD + CoA + Mevalonic acid <-> 2 NADH + 2 H+ + HMG-CoA | cytosol | 1.1.1.88 | 1136177_._4_._peg_._2740 | -

Genes: 1136177_._4_._peg_._454, 1136177_._4_._peg_._513, 1136177_._4_._peg_._455, 1136177_._4_._peg_._1115, 1136177_._4_._peg_._1117, 1136177_._4_._peg_._1118, 1136177_._4_._peg_._1636, 1136177_._4_._peg_._2740, 1136177_._4_._peg_._982, 1136177_._4_._peg_._1116, 1136177_._4_._peg_._1362